Oxidative Phosphorylation in an organism or community that the file does not name
Subsystem of SRR9220019.asm1 (Gibbons-Lab/2021_microbiome_course_data), a genome-scale metabolic model of an organism or community that the file does not name. It holds 60 reactions and 118 genes.
The model file names no subsystems; reactions are grouped by the subsystem or pathway that their identifiers have in BiGG, VMH, KEGG or MetaCyc, so a group may be only a fragment of its pathway.

reaction | equation | compartment | EC | gene rule | PMID
ATP synthase (four protons for one ATP) (periplasm) | ADP [cytosol] + 4 H+ [periplasm] + Phosphate [cytosol] ⇌ ATP [cytosol] + H2O [cytosol] + 3 H+ [cytosol] | several | 3.6.3.14 | (k141_62_18 and k141_62_19 and k141_62_20 and k141_62_21 and k141_62_22 and k141_62_23 and k141_62_24 and k141_62_25) or (k141_62_17 and k141_62_18 and k141_62_19 and k141_62_20 and k141_62_21 and k141_62_22 and k141_62_23 and k141_62_24 and k141_62_25) | -
Calcium transport via ABC system | ATP [cytosol] + Calcium [extracellular space] + H2O [cytosol] → ADP [cytosol] + Calcium [cytosol] + H+ [cytosol] + Phosphate [cytosol] | several | 3.6.3.8 | k141_40_138 | -
CYO1b | 2 Ferrocytochrome c C42H53FeN8O6S2 + 0.5 O2 → 2 Ferricytochrome c C42H52FeN8O6S2 + H2O | cytosol | - | k141_113_63 and k141_113_64 | -
Cytochrome oxidase bd (ubiquinol-8: 2 protons) | 2 H+ [cytosol] + 0.5 O2 [cytosol] + Ubiquinol-8 [cytosol] → H2O [cytosol] + 2 H+ [extracellular space] + Ubiquinone-8 [cytosol] | several | - | k141_29_161 or (k141_29_161 and k141_49_22) or (k141_113_62 and k141_113_63 and k141_113_64 and k141_113_65 and k141_113_66 and k141_19_38 and k141_29_161) or (k141_113_62 and k141_113_63 and k141_113_64 and k141_113_65 and k141_113_66 and k141_29_160 and k141_29_161) | -
Cytochrome oxidase bd (ubiquinol-8: 2 protons) (periplasm) | 2 H+ [cytosol] + 0.5 O2 [cytosol] + Ubiquinol-8 [cytosol] → H2O [cytosol] + 2 H+ [periplasm] + Ubiquinone-8 [cytosol] | several | - | (k141_19_37 and k141_19_38) or (k141_29_160 and k141_29_161) or (k141_29_160 and k141_29_161 and k141_29_162) | -
Cytochrome oxidase bo3 (ubiquinol-8: 4 protons) (periplasm) | 4 H+ [cytosol] + 0.5 O2 [cytosol] + Ubiquinol-8 [cytosol] → H2O [cytosol] + 4 H+ [periplasm] + Ubiquinone-8 [cytosol] | several | - | k141_113_62 and k141_113_63 and k141_113_64 and k141_113_65 | -
Cytochrome c oxidase aa3  2 protons1 electron    periplasm | 2 Ferrocytochrome c C42H53FeN8O6S2 [cytosol] + 2 H+ [cytosol] + 0.5 O2 [cytosol] → 2 Ferricytochrome c C42H52FeN8O6S2 [cytosol] + H2O [cytosol] + 2 H+ [periplasm] | several | - | k141_113_63 and k141_113_64 | -
Formate dehydrogenase (quinone-8) (periplasm) | Formate [periplasm] + 2 H+ [cytosol] + Ubiquinone-8 [cytosol] → CO2 [periplasm] + H+ [periplasm] + Ubiquinol-8 [cytosol] | several | - | (k141_77_25 and k141_77_26) or (k141_17_20 and k141_17_21 and k141_17_22) or (k141_17_22 and k141_77_25 and k141_77_26) or (k141_77_25 and k141_77_26 and k141_77_27) | -
Formate dehydrogenase (quinone-8) (periplasm) | Formate [periplasm] + 2 H+ [cytosol] + Ubiquinone-8 [cytosol] → CO2 [cytosol] + H+ [periplasm] + Ubiquinol-8 [cytosol] | several | 1.2.2.1 | (k141_17_20 and k141_17_21 and k141_17_22) or (k141_77_25 and k141_77_26 and k141_77_27) | -
Glycerol-3-phosphate dehydrogenase (ubiquinone-8) | Glycerol 3-phosphate + Ubiquinone-8 → Dihydroxyacetone phosphate + Ubiquinol-8 | cytosol | - | k141_23_113 or (k141_95_6 and k141_95_7) or (k141_95_6 and k141_95_7 and k141_95_8) | -
Glucose dehydrogenase (ubiquinone-8 as acceptor) (periplasm) | D-Glucose [periplasm] + H2O [periplasm] + Ubiquinone-8 [cytosol] → D-Gluconate [periplasm] + H+ [periplasm] + Ubiquinol-8 [cytosol] | several | - | k141_26_50 or k141_84_147 | -
Hydrogenase (ubiquinone-8: 2 protons) (periplasm) | Hydrogen [cytosol] + 2 H+ [cytosol] + Ubiquinone-8 [cytosol] → 2 H+ [periplasm] + Ubiquinol-8 [cytosol] | several | - | (k141_19_43 and k141_19_44) or (k141_76_124 and k141_76_127) or (k141_19_42 and k141_19_43 and k141_19_44) or (k141_76_124 and k141_76_125 and k141_76_126 and k141_76_127) or (k141_29_259 and k141_76_447 and k141_76_448 and k141_76_449 and k141_76_451 and k141_76_452) or (k141_76_447 and k141_76_448 and k141_76_449 and k141_76_450 and k141_76_451 and k141_76_452) | -
D-lactate dehydrogenase | D-Lactate + Ubiquinone-8 → Pyruvate + Ubiquinol-8 | cytosol | - | k141_95_118 or (k141_76_149 and k141_76_150 and k141_76_151) | -
Pyruvate oxidase | H2O + Pyruvate + Ubiquinone-8 → Acetate + CO2 + Ubiquinol-8 | cytosol | - | k141_26_12 | -
L-Lactate dehydrogenase (ubiquinone) | L-Lactate + Ubiquinone-8 → Pyruvate + Ubiquinol-8 | cytosol | 1.1.2.3 | k141_80_80 or (k141_100_24 and k141_100_25 and k141_100_26) | -
NADH dehydrogenase (ubiquinone-8 & 3 protons) (periplasm) | 4 H+ [cytosol] + NADH [cytosol] + Ubiquinone-8 [cytosol] → 3 H+ [periplasm] + NAD+ [cytosol] + Ubiquinol-8 [cytosol] | several | 1.6.5.3 | (k141_75_26 and k141_75_27 and k141_75_28 and k141_75_29 and k141_75_30 and k141_75_31 and k141_75_33 and k141_75_34 and k141_75_35 and k141_75_36 and k141_75_37) or (k141_75_25 and k141_75_26 and k141_75_27 and k141_75_28 and k141_75_29 and k141_75_30 and k141_75_31 and k141_75_32 and k141_75_33 and k141_75_34 and k141_75_35 and k141_75_36 and k141_75_37) | -
NADH dehydrogenase (ubiquinone-8 ) | H+ + NADH + Ubiquinone-8 → NAD+ + Ubiquinol-8 | cytosol | - | k141_19_20 or k141_54_41 or k141_62_43 or k141_75_25 or k141_84_73 or (k141_75_25 and k141_75_26 and k141_75_27 and k141_75_28 and k141_75_29 and k141_75_30 and k141_75_31 and k141_75_32 and k141_75_33 and k141_75_34 and k141_75_35 and k141_75_36 and k141_75_37) or (k141_54_41 and k141_75_25 and k141_75_26 and k141_75_27 and k141_75_28 and k141_75_29 and k141_75_30 and k141_75_31 and k141_75_32 and k141_75_33 and k141_75_34 and k141_75_35 and k141_75_36 and k141_75_37) | -
NADPH Quinone Reductase (Ubiquinone-8) | H+ + NADPH + Ubiquinone-8 → NADP+ + Ubiquinol-8 | cytosol | - | k141_48_45 or k141_76_101 | -
NAD transhydrogenase | NAD+ + NADPH → NADH + NADP+ | cytosol | 1.6.1.1, 1.6.1.2, 1.6.1.3 | k141_37_367 or k141_77_96 or (k141_37_367 and k141_37_368) | -
Nitrate reductase (Ubiquinol-8) | 2 H+ [cytosol] + Nitrate [cytosol] + Ubiquinol-8 [cytosol] → H2O [cytosol] + 2 H+ [extracellular space] + Nitrite [cytosol] + Ubiquinone-8 [cytosol] | several | - | k141_27_62 or (k141_17_29 and k141_17_30 and k141_17_32) | -
Nitrite Reductase (NADH) | 5 H+ + 3 NADH + Nitrite → 2 H2O + 3 NAD+ + Ammonium | cytosol | 1.7.1.15, 1.7.1.4 | k141_23_168 or (k141_23_167 and k141_23_168) | -
Nitrate reductase (Ubiquinol-8) (periplasm) | 2 H+ [cytosol] + Nitrate [cytosol] + Ubiquinol-8 [cytosol] → H2O [cytosol] + 2 H+ [periplasm] + Nitrite [cytosol] + Ubiquinone-8 [cytosol] | several | - | (k141_17_29 and k141_17_30 and k141_17_31 and k141_17_32) or (k141_27_62 and k141_27_63 and k141_27_64 and k141_27_65) | -
Polyphosphate kinase | ATP + Phosphate → ADP + Diphosphate | cytosol | - | k141_29_273 | -
Polyphosphate kinase | ATP + Diphosphate → ADP + Inorganic triphosphate | cytosol | - | k141_29_273 | -
Quinol monooxygenase (Ubiquinol-8) | 2 O2 + Ubiquinol-8 → 2 H+ + 2 Superoxide anion + Ubiquinone-8 | cytosol | - | k141_76_100 | -
Succinate dehyrdogenase | FADH2 + Ubiquinone-8 → FAD + Ubiquinol-8 | cytosol | - | k141_84_69 or (k141_29_140 and k141_29_141 and k141_29_142 and k141_29_143) | -
Succinate dehydrogenase (irreversible) | Ubiquinone-8 + Succinate → Fumarate + Ubiquinol-8 | cytosol | - | (k141_29_142 and k141_29_143) or (k141_29_140 and k141_29_142 and k141_29_143) or (k141_29_140 and k141_29_141 and k141_29_142 and k141_29_143) | -
Tetrathionate Dehydrogenase ubiquinone 8  periplasm | Ubiquinol-8 [cytosol] + Tetrathionate [periplasm] → 2 H+ [periplasm] + Ubiquinone-8 [cytosol] + 2 Thiosulfate [periplasm] | several | - | k141_48_67 | -
Thiosulfate Dehydrogenase menaquinone 8  periplasm | 2 H+ [periplasm] + Menaquinol 8 [cytosol] + Thiosulfate [periplasm] → Hydrogen sulfide [periplasm] + 2 H+ [cytosol] + Menaquinone 8 [cytosol] + Sulfite [periplasm] | several | - | k141_37_299 and k141_37_300 and k141_49_29 | -
Formate Dehydrogenase (menaquinone-8) (periplasm) | Formate [periplasm] + 2 H+ [cytosol] + Menaquinone 8 [cytosol] → CO2 [periplasm] + H+ [periplasm] + Menaquinol 8 [cytosol] | several | - | (k141_77_25 and k141_77_26) or (k141_17_20 and k141_17_21 and k141_17_22) or (k141_17_22 and k141_77_25 and k141_77_26) or (k141_77_25 and k141_77_26 and k141_77_27) | -
Cytochrome oxidase bd (menaquinol-8: 2 protons) (periplasm) | 2 H+ [cytosol] + Menaquinol 8 [cytosol] + 0.5 O2 [cytosol] → H2O [cytosol] + 2 H+ [periplasm] + Menaquinone 8 [cytosol] | several | - | (k141_19_37 and k141_19_38) or (k141_29_160 and k141_29_161) or (k141_29_160 and k141_29_161 and k141_49_21 and k141_49_22) | -
Formate Dehydrogenase (menaquinone-8) (periplasm) | Formate [periplasm] + 2 H+ [cytosol] + Menaquinone 8 [cytosol] → CO2 [cytosol] + H+ [periplasm] + Menaquinol 8 [cytosol] | several | 1.2.2.1 | (k141_17_20 and k141_17_21 and k141_17_22) or (k141_77_25 and k141_77_26 and k141_77_27) | -
Dimethyl sulfoxide reductase (Menaquinol 8) (periplasm) | Dimethyl sulfoxide [periplasm] + Menaquinol 8 [cytosol] → Dimethyl sulfide [periplasm] + H2O [periplasm] + Menaquinone 8 [cytosol] | several | - | k141_37_96 or k141_49_30 or (k141_37_95 and k141_37_96) or (k141_49_29 and k141_49_30) or (k141_49_29 and k141_49_30 and k141_49_31) or (k141_37_380 and k141_37_382 and k141_37_383 and k141_49_30) | -
Glycerol-3-phosphate dehydrogenase (menaquinone-8) | Glycerol 3-phosphate + Menaquinone 8 → Dihydroxyacetone phosphate + Menaquinol 8 | cytosol | - | k141_23_113 or (k141_95_6 and k141_95_7) or (k141_95_6 and k141_95_7 and k141_95_8) | -
Nitrate reductase (Menaquinol-8) | 2 H+ [cytosol] + Menaquinol 8 [cytosol] + Nitrate [cytosol] → H2O [cytosol] + 2 H+ [extracellular space] + Menaquinone 8 [cytosol] + Nitrite [cytosol] | several | - | k141_17_29 and k141_17_30 and k141_17_32 and k141_27_62 | -
Hydrogenase (menaquinone8: 2 protons) (periplasm) | Hydrogen [cytosol] + 2 H+ [cytosol] + Menaquinone 8 [cytosol] → 2 H+ [periplasm] + Menaquinol 8 [cytosol] | several | - | (k141_19_43 and k141_19_44) or (k141_76_124 and k141_76_127) or (k141_19_42 and k141_19_43 and k141_19_44) or (k141_76_124 and k141_76_125 and k141_76_126 and k141_76_127) | -
Nitrate reductase (Menaquinol-8) (periplasm) | 2 H+ [cytosol] + Menaquinol 8 [cytosol] + Nitrate [cytosol] → H2O [cytosol] + 2 H+ [periplasm] + Menaquinone 8 [cytosol] + Nitrite [cytosol] | several | - | (k141_27_62 and k141_27_63) or (k141_27_62 and k141_27_63 and k141_27_65) or (k141_17_29 and k141_17_30 and k141_17_31 and k141_17_32) or (k141_27_62 and k141_27_63 and k141_27_64 and k141_27_65) | -
L-Lactate dehydrogenase (menaquinone) | L-Lactate + Menaquinone 8 → Menaquinol 8 + Pyruvate | cytosol | 1.1.2.3 | k141_80_80 or (k141_100_24 and k141_100_25 and k141_100_26) | -
Quinol monooxygenase (menaquinol 8) | Menaquinol 8 + 2 O2 → 2 H+ + Menaquinone 8 + 2 Superoxide anion | cytosol | - | k141_76_100 | -
NADH dehydrogenase (menaquinone-8 & 0 protons) | H+ + Menaquinone 8 + NADH → Menaquinol 8 + NAD+ | cytosol | - | k141_19_20 or k141_54_41 or k141_62_43 or k141_84_73 or (k141_75_25 and k141_75_26 and k141_75_27 and k141_75_28 and k141_75_29 and k141_75_32 and k141_75_33 and k141_75_35 and k141_75_36 and k141_76_452) or (k141_75_25 and k141_75_26 and k141_75_27 and k141_75_28 and k141_75_29 and k141_75_30 and k141_75_31 and k141_75_32 and k141_75_33 and k141_75_34 and k141_75_35 and k141_75_36 and k141_75_37) or (k141_54_41 and k141_75_25 and k141_75_26 and k141_75_27 and k141_75_28 and k141_75_29 and k141_75_30 and k141_75_31 and k141_75_32 and k141_75_33 and k141_75_34 and k141_75_35 and k141_75_36 and k141_75_37) | -
Tetrathionate Dehydrogenase menaquinone 8  periplasm | Menaquinol 8 [cytosol] + Tetrathionate [periplasm] → 2 H+ [periplasm] + Menaquinone 8 [cytosol] + 2 Thiosulfate [periplasm] | several | - | k141_48_67 | -
NADH dehydrogenase (menaquinone-8 & 3 protons) (periplasm) | 4 H+ [cytosol] + Menaquinone 8 [cytosol] + NADH [cytosol] → 3 H+ [periplasm] + Menaquinol 8 [cytosol] + NAD+ [cytosol] | several | 1.6.5.3 | (k141_75_26 and k141_75_27 and k141_75_28 and k141_75_29 and k141_75_30 and k141_75_31 and k141_75_33 and k141_75_34 and k141_75_35 and k141_75_36 and k141_75_37) or (k141_75_25 and k141_75_26 and k141_75_27 and k141_75_28 and k141_75_29 and k141_75_30 and k141_75_31 and k141_75_32 and k141_75_33 and k141_75_34 and k141_75_35 and k141_75_36 and k141_75_37) | -
Trimethylamine N-oxide reductase (menaquinol 8) (periplasm) | H+ [periplasm] + Menaquinol 8 [cytosol] + Trimethylamine N-oxide [periplasm] → H2O [periplasm] + Menaquinone 8 [cytosol] + Trimethylamine [periplasm] | several | - | k141_37_96 or (k141_19_27 and k141_19_28) or (k141_37_95 and k141_37_96) | -
NADPH Quinone Reductase (Menaquinone-8) | H+ + Menaquinone 8 + NADPH → Menaquinol 8 + NADP+ | cytosol | - | k141_19_20 or k141_76_101 or (k141_29_239 and k141_75_32) | -
Thiosulfate Dehydrogenase Demethylmenaquinol 8  periplasm | 2-Demethylmenaquinol 8 [cytosol] + 2 H+ [periplasm] + Thiosulfate [periplasm] → 2-Demethylmenaquinone 8 [cytosol] + Hydrogen sulfide [periplasm] + 2 H+ [cytosol] + Sulfite [periplasm] | several | - | k141_37_299 and k141_37_300 and k141_49_29 | -
Glycerol-3-phosphate dehydrogenase (demethylmenaquinone-8) | 2-Demethylmenaquinone 8 + Glycerol 3-phosphate → 2-Demethylmenaquinol 8 + Dihydroxyacetone phosphate | cytosol | 1.1.99.5 | (k141_95_6 and k141_95_7) or (k141_95_6 and k141_95_7 and k141_95_8) | -
Dimethyl sulfoxide reductase (Demethylmenaquinol 8) (periplasm) | 2-Demethylmenaquinol 8 [cytosol] + Dimethyl sulfoxide [periplasm] → 2-Demethylmenaquinone 8 [cytosol] + Dimethyl sulfide [periplasm] + H2O [periplasm] | several | - | k141_37_96 or k141_49_30 or (k141_37_95 and k141_37_96) or (k141_49_29 and k141_49_30) or (k141_49_29 and k141_49_30 and k141_49_31) | -
Hydrogenase (Demethylmenaquinone-8: 2 protons) (periplasm) | 2-Demethylmenaquinone 8 [cytosol] + Hydrogen [cytosol] + 2 H+ [cytosol] → 2-Demethylmenaquinol 8 [cytosol] + 2 H+ [periplasm] | several | 1.18.99.1 | (k141_19_43 and k141_19_44) or (k141_76_124 and k141_76_127) or (k141_19_42 and k141_19_43 and k141_19_44) or (k141_76_124 and k141_76_125 and k141_76_126 and k141_76_127) | -
Tetrathionate Dehydrogenase Demethylmenaquinol 8 periplasm | 2-Demethylmenaquinol 8 [cytosol] + Tetrathionate [periplasm] → 2-Demethylmenaquinone 8 [cytosol] + 2 H+ [periplasm] + 2 Thiosulfate [periplasm] | several | - | k141_48_67 | -
NADH dehydrogenase (demethylmenaquinone-8 & 3 protons) (periplasm) | 2-Demethylmenaquinone 8 [cytosol] + 4 H+ [cytosol] + NADH [cytosol] → 2-Demethylmenaquinol 8 [cytosol] + 3 H+ [periplasm] + NAD+ [cytosol] | several | 1.6.5.3 | (k141_75_26 and k141_75_27 and k141_75_28 and k141_75_29 and k141_75_30 and k141_75_31 and k141_75_33 and k141_75_34 and k141_75_35 and k141_75_36 and k141_75_37) or (k141_75_25 and k141_75_26 and k141_75_27 and k141_75_28 and k141_75_29 and k141_75_30 and k141_75_31 and k141_75_32 and k141_75_33 and k141_75_34 and k141_75_35 and k141_75_36 and k141_75_37) | -
Trimethylamine N-oxide reductase (demethylmenaquinol 8) (periplasm) | 2-Demethylmenaquinol 8 [cytosol] + H+ [periplasm] + Trimethylamine N-oxide [periplasm] → 2-Demethylmenaquinone 8 [cytosol] + H2O [periplasm] + Trimethylamine [periplasm] | several | - | k141_37_96 or (k141_19_27 and k141_19_28) or (k141_37_95 and k141_37_96) | -
NADH dehydrogenase (demethylmenaquinone-8 & 0 protons) | 2-Demethylmenaquinone 8 + H+ + NADH → 2-Demethylmenaquinol 8 + NAD+ | cytosol | - | k141_19_20 or k141_54_41 or k141_62_43 or k141_84_73 or (k141_75_25 and k141_75_26 and k141_75_27 and k141_75_28 and k141_75_29 and k141_75_32 and k141_75_33 and k141_75_35 and k141_75_36 and k141_76_452) or (k141_75_25 and k141_75_26 and k141_75_27 and k141_75_28 and k141_75_29 and k141_75_30 and k141_75_31 and k141_75_32 and k141_75_33 and k141_75_34 and k141_75_35 and k141_75_36 and k141_75_37) or (k141_54_41 and k141_75_25 and k141_75_26 and k141_75_27 and k141_75_28 and k141_75_29 and k141_75_30 and k141_75_31 and k141_75_32 and k141_75_33 and k141_75_34 and k141_75_35 and k141_75_36 and k141_75_37) | -
NADPH Quinone Reductase (2-Demethylmenaquinone-8) | 2-Demethylmenaquinone 8 + H+ + NADPH → 2-Demethylmenaquinol 8 + NADP+ | cytosol | - | k141_76_101 | -
Thiosulfate Dehydrogenase ubiquinone 8  periplasm | 2 H+ [periplasm] + Ubiquinol-8 [cytosol] + Thiosulfate [periplasm] → Hydrogen sulfide [periplasm] + 2 H+ [cytosol] + Ubiquinone-8 [cytosol] + Sulfite [periplasm] | several | - | k141_37_299 and k141_37_300 and k141_49_29 | -
NAD(P) transhydrogenase | 2 H+ [extracellular space] + NADH [cytosol] + NADP+ [cytosol] → 2 H+ [cytosol] + NAD+ [cytosol] + NADPH [cytosol] | several | 1.6.1.1 | k141_77_96 | -
NAD(P) transhydrogenase (periplasm) | 2 H+ [periplasm] + NADH [cytosol] + NADP+ [cytosol] → 2 H+ [cytosol] + NAD+ [cytosol] + NADPH [cytosol] | several | 1.6.1.1 | k141_77_96 or (k141_37_367 and k141_37_368) | -
Thioredoxin reductase (NADPH) | H+ + NADPH + Oxidized thioredoxin → NADP+ + Reduced thioredoxin | cytosol | 1.6.4.5, 1.8.1.9 | k141_105_6 or k141_22_17 or k141_23_32 or k141_29_48 or k141_49_23 or k141_90_7 or (k141_105_6 and k141_49_23) or (k141_22_17 and k141_23_32) or (k141_22_17 and k141_49_23) | -
Trithionate Reductase | Ubiquinol-8 [cytosol] + Trithionate [extracellular space] → 4 H+ [cytosol] + Ubiquinone-8 [cytosol] + Sulfite [extracellular space] + Thiosulfate [extracellular space] | several | - | k141_48_67 | -
Crotonobetainyl-CoA: carnitine CoA transferase | L-Carnitine + Crotonobetainyl-CoA ⇌ L-Carnitinyl-CoA + Crotonobetaine | cytosol | 2.8.3.21 | k141_84_65 | -
Carnityl-CoA dehydratse | L-Carnitinyl-CoA ⇌ Crotonobetainyl-CoA + H2O | cytosol | 4.2.1.149 | k141_84_63 | -